Lipoic acid metabolism - Chlamydia trachomatis D/SotonD1
KEGG pathway ctrd00785
Organism: Chlamydia trachomatis D/SotonD1 (Prokaryotes > Bacteria > Chlamydiota > Chlamydia)
Genes are placed on KEGG's reference pathway by orthology. The organism may not use every step.
Only part of this genome's gene assignments is listed here.
Class: Metabolism > Metabolism of cofactors and vitamins

Pyruvate oxidation, pyruvate => acetyl-CoA (module M00307, complete in this genome):
Step 1: Pyruvate + Thiamin diphosphate => 2-(alpha-Hydroxyethyl)thiamine diphosphate. Pyruvate + Thiamin diphosphate <=> 2-(alpha-Hydroxyethyl)thiamine diphosphate + CO2 (R00014, EC 1.2.4.1). Catalysed by pyruvate dehydrogenase E1 component subunit alpha: SOTOND1_00255; pyruvate dehydrogenase E1 component subunit beta: SOTOND1_00256.
Step 2: 2-(alpha-Hydroxyethyl)thiamine diphosphate + Enzyme N6-(lipoyl)lysine <=> [Dihydrolipoyllysine-residue acetyltransferase] S-acetyldihydrolipoyllysine + Thiamin diphosphate (R03270, EC 1.2.4.1). Catalysed by pyruvate dehydrogenase E1 component subunit alpha: SOTOND1_00255; pyruvate dehydrogenase E1 component subunit beta: SOTOND1_00256.
Step 3: [Dihydrolipoyllysine-residue acetyltransferase] S-acetyldihydrolipoyllysine => Acetyl-CoA + Enzyme N6-(dihydrolipoyl)lysine. Acetyl-CoA + Enzyme N6-(dihydrolipoyl)lysine <=> CoA + [Dihydrolipoyllysine-residue acetyltransferase] S-acetyldihydrolipoyllysine (R02569, EC 2.3.1.12). Catalysed by pyruvate dehydrogenase E2 component (dihydrolipoyllysine-residue acetyltransferase): SOTOND1_00257.
  Alternative to steps 1-3: Pyruvate => Acetyl-CoA. Pyruvate + CoA + NAD+ <=> Acetyl-CoA + CO2 + NADH + H+ (R00209, EC 1.2.1.104). Catalysed by pyruvate dehydrogenase E1 component subunit alpha: SOTOND1_00255; pyruvate dehydrogenase E1 component subunit beta: SOTOND1_00256; dihydrolipoyl dehydrogenase: SOTOND1_00592; pyruvate dehydrogenase E2 component (dihydrolipoyllysine-residue acetyltransferase): SOTOND1_00257.
Step 4: Enzyme N6-(dihydrolipoyl)lysine <=> Enzyme N6-(lipoyl)lysine. Enzyme N6-(dihydrolipoyl)lysine + NAD+ <=> Enzyme N6-(lipoyl)lysine + NADH + H+ (R07618, EC 1.8.1.4). Catalysed by dihydrolipoyl dehydrogenase: SOTOND1_00592.

Lipoic acid biosynthesis, plants and bacteria, octanoyl-ACP => dihydrolipoyl-E2/H (module M00881, partly present):
Step 1: Octanoyl-[acp] => [Lipoyl-carrier protein E2]-N6-octanoyl-L-lysine. Reaction R12427.
Step 2: [Lipoyl-carrier protein E2]-N6-octanoyl-L-lysine => Enzyme N6-(dihydrolipoyl)lysine. [Lipoyl-carrier protein E2]-N6-octanoyl-L-lysine + [Fe-S] cluster scaffold protein carrying a [4Fe-4S]2+ cluster + 2 S-Adenosyl-L-methionine + 2 Reduced [2Fe-2S] ferredoxin + 8 H+ <=> Enzyme N6-(dihydrolipoyl)lysine + [Fe-S] cluster scaffold protein + 2 Hydrogen sulfide + 4 Fe2+ + 2 L-Methionine + 2 5'-Deoxyadenosine + 2 Oxidized [2Fe-2S] ferredoxin (R12423, EC 2.8.1.8). Catalysed by lipoyl synthase: SOTOND1_00593.
Step 3: From the substrate of step 1: Octanoyl-[acp] => [Glycine cleavage system H]-N6-octanoyl-L-lysine. Reaction R12428.
Step 4: [Glycine cleavage system H]-N6-octanoyl-L-lysine => Dihydrolipoylprotein. [Glycine cleavage system H]-N6-octanoyl-L-lysine + [Fe-S] cluster scaffold protein carrying a [4Fe-4S]2+ cluster + 2 S-Adenosyl-L-methionine + 2 Reduced [2Fe-2S] ferredoxin + 8 H+ <=> Dihydrolipoylprotein + [Fe-S] cluster scaffold protein + 2 Hydrogen sulfide + 4 Fe2+ + 2 L-Methionine + 2 5'-Deoxyadenosine + 2 Oxidized [2Fe-2S] ferredoxin (R12424, EC 2.8.1.8). Catalysed by lipoyl synthase: SOTOND1_00593.

Further reactions:
  Dihydrolipoylprotein <=> Lipoylprotein. Dihydrolipoylprotein + NAD+ <=> Lipoylprotein + NADH + H+ (R03815, EC 1.8.1.4). Catalysed by dihydrolipoyl dehydrogenase: SOTOND1_00592.
  2-Oxoglutarate + Thiamin diphosphate => 3-Carboxy-1-hydroxypropyl-ThPP. 2-Oxoglutarate + Thiamin diphosphate <=> 3-Carboxy-1-hydroxypropyl-ThPP + CO2 (R00621, EC 1.2.4.2). Catalysed by 2-oxoglutarate dehydrogenase E1 component: SOTOND1_00057.
  3-Carboxy-1-hydroxypropyl-ThPP + Enzyme N6-(lipoyl)lysine <=> [Dihydrolipoyllysine-residue succinyltransferase] S-succinyldihydrolipoyllysine + Thiamin diphosphate (R03316, EC 1.2.4.2). Catalysed by 2-oxoglutarate dehydrogenase E1 component: SOTOND1_00057.
  Links Thiamin diphosphate + 3-Methyl-2-oxobutanoic acid and 2-Methyl-1-hydroxypropyl-ThPP. 3-Methyl-2-oxobutanoic acid + Thiamin diphosphate <=> 2-Methyl-1-hydroxypropyl-ThPP + CO2 (R07599, EC 1.2.4.4). Catalysed by 2-oxoisovalerate dehydrogenase E1 component: SOTOND1_00359.
  Links 2-Methyl-1-hydroxypropyl-ThPP + Enzyme N6-(lipoyl)lysine and Thiamin diphosphate + [Dihydrolipoyllysine-residue (2-methylpropanoyl)transferase] S-(2-methylpropanoyl)dihydrolipoyllysine. 2-Methyl-1-hydroxypropyl-ThPP + Enzyme N6-(lipoyl)lysine <=> [Dihydrolipoyllysine-residue (2-methylpropanoyl)transferase] S-(2-methylpropanoyl)dihydrolipoyllysine + Thiamin diphosphate (R07600, EC 1.2.4.4). Catalysed by 2-oxoisovalerate dehydrogenase E1 component: SOTOND1_00359.
  Links Thiamin diphosphate + 4-Methyl-2-oxopentanoate and 3-Methyl-1-hydroxybutyl-ThPP. 4-Methyl-2-oxopentanoate + Thiamin diphosphate <=> 3-Methyl-1-hydroxybutyl-ThPP + CO2 (R07601, EC 1.2.4.4). Catalysed by 2-oxoisovalerate dehydrogenase E1 component: SOTOND1_00359.
  Links 3-Methyl-1-hydroxybutyl-ThPP + Enzyme N6-(lipoyl)lysine and Thiamin diphosphate + [Dihydrolipoyllysine-residue (2-methylpropanoyl)transferase] S-(3-methylbutanoyl)dihydrolipoyllysine. 3-Methyl-1-hydroxybutyl-ThPP + Enzyme N6-(lipoyl)lysine <=> [Dihydrolipoyllysine-residue (2-methylpropanoyl)transferase] S-(3-methylbutanoyl)dihydrolipoyllysine + Thiamin diphosphate (R07602, EC 1.2.4.4). Catalysed by 2-oxoisovalerate dehydrogenase E1 component: SOTOND1_00359.
  Links Thiamin diphosphate + (S)-3-Methyl-2-oxopentanoic acid and 2-Methyl-1-hydroxybutyl-ThPP. (S)-3-Methyl-2-oxopentanoic acid + Thiamin diphosphate <=> 2-Methyl-1-hydroxybutyl-ThPP + CO2 (R07603, EC 1.2.4.4). Catalysed by 2-oxoisovalerate dehydrogenase E1 component: SOTOND1_00359.
  Links 2-Methyl-1-hydroxybutyl-ThPP + Enzyme N6-(lipoyl)lysine and Thiamin diphosphate + [Dihydrolipoyllysine-residue (2-methylpropanoyl)transferase] S-(2-methylbutanoyl)dihydrolipoyllysine. 2-Methyl-1-hydroxybutyl-ThPP + Enzyme N6-(lipoyl)lysine <=> [Dihydrolipoyllysine-residue (2-methylpropanoyl)transferase] S-(2-methylbutanoyl)dihydrolipoyllysine + Thiamin diphosphate (R07604, EC 1.2.4.4). Catalysed by 2-oxoisovalerate dehydrogenase E1 component: SOTOND1_00359.
  [Dihydrolipoyllysine-residue succinyltransferase] S-glutaryldihydrolipoyllysine => Enzyme N6-(dihydrolipoyl)lysine + Glutaryl-CoA. Glutaryl-CoA + Enzyme N6-(dihydrolipoyl)lysine <=> CoA + [Dihydrolipoyllysine-residue succinyltransferase] S-glutaryldihydrolipoyllysine (R02571, EC 2.3.1.61). Catalysed by 2-oxoglutarate dehydrogenase E2 component (dihydrolipoamide succinyltransferase): SOTOND1_00058, SOTOND1_00422.
  [Dihydrolipoyllysine-residue succinyltransferase] S-succinyldihydrolipoyllysine => Succinyl-CoA + Enzyme N6-(dihydrolipoyl)lysine. Succinyl-CoA + Enzyme N6-(dihydrolipoyl)lysine <=> CoA + [Dihydrolipoyllysine-residue succinyltransferase] S-succinyldihydrolipoyllysine (R02570, EC 2.3.1.61). Catalysed by 2-oxoglutarate dehydrogenase E2 component (dihydrolipoamide succinyltransferase): SOTOND1_00058, SOTOND1_00422.
  (R)-Lipoate => Lipoyl-AMP. ATP + (R)-Lipoate <=> Diphosphate + Lipoyl-AMP (R07770, EC 6.3.1.20). Catalysed by lipoate---protein ligase: SOTOND1_00295, SOTOND1_00531.
  Octanoic acid => [Lipoyl-carrier protein E2]-N6-octanoyl-L-lysine. ATP + Octanoic acid + Lipoyl-carrier protein E2 <=> [Lipoyl-carrier protein E2]-N6-octanoyl-L-lysine + AMP + Diphosphate (R12429, EC 6.3.1.20). Catalysed by lipoate---protein ligase: SOTOND1_00295, SOTOND1_00531.
  (R)-Lipoate => Lipoylprotein. ATP + (R)-Lipoate + Glycine cleavage system H <=> Lipoylprotein + AMP + Diphosphate (R12433, EC 6.3.1.20). Catalysed by lipoate---protein ligase: SOTOND1_00295, SOTOND1_00531.
  Dihydrolipoate => Dihydrolipoyl-AMP. ATP + Dihydrolipoate <=> Dihydrolipoyl-AMP + Diphosphate (R12434). Catalysed by lipoate---protein ligase: SOTOND1_00295, SOTOND1_00531.
  (R)-Lipoate => Enzyme N6-(lipoyl)lysine. ATP + (R)-Lipoate + Lipoyl-carrier protein E2 <=> Enzyme N6-(lipoyl)lysine + AMP + Diphosphate (R12449, EC 6.3.1.20). Catalysed by lipoate---protein ligase: SOTOND1_00295, SOTOND1_00531.

Other genes on the map:
  SOTOND1_00292: glycine cleavage system protein H [K02437]

Modules complete in this genome:
  Pyruvate oxidation, pyruvate => acetyl-CoA (M00307)
